Path2Models BMID000000140514: Peptidoglycan biosynthesis
Organism: Exiguobacterium sibiricum (strain DSM 17290 / JCM 13490 / 255-15)
15 reactions and 12 genes.
The model assigns no subsystems; reactions are grouped by the KEGG pathway of their KEGG reaction, so a group may be only a fragment of its pathway. Arrows are two-way because the pipeline did not curate directions.

1. UDP-N-acetylmuramoyl-L-alanyl-D-glutamyl-meso-2,6-diaminoheptanedioate:D-alanyl-D-alanine ligase(ADP-forming) (MNXR5251_i), EC 6.3.2.10, 6.3.2.15
   H(+) + UDP-N-acetylmuramoyl-L-alanyl-D-glutamyl-6-carboxy-L-lysyl-D-alanyl-D-alanine + ADP + phosphate <=> UDP-N-acetylmuramoyl-L-alanyl-D-gamma-glutamyl-meso-2,6-diaminoheptanedioate(4-) + ATP + D-alanyl-D-alanine  (intracellular)
   Genes: EXIG_RS10070
   KEGG R04617

2. D-alanine:D-alanine ligase (ADP-forming) (MNXR614_i), EC 6.3.2.4
   H(+) + D-alanyl-D-alanine + ADP + phosphate <=> 2 D-alanine zwitterion + ATP  (intracellular)
   Genes: EXIG_RS09315
   KEGG R01150

3. UDP-N-acetylmuramoyl-L-alanyl-D-glutamyl-L-lysine:alanyl-D-alanine ligase (ADP-forming) (MNXR56012_i), EC 6.3.2.10
   H(+) + ADP + UDP-N-acetyl-alpha-D-muramoyl-L-alanyl-gamma-D-glutamyl-L-lysyl-D-alanyl-D-alanine + phosphate <=> ATP + D-alanyl-D-alanine + UDP-N-acetylmuramoyl-L-alanyl-D-gamma-glutamyl-L-lysine(3-)  (intracellular)
   Genes: EXIG_RS10070
   KEGG R04573

4. UDP-N-acetylmuramoyl-L-alanyl-D-glutamate:(L)-meso-2,6-diaminoheptanedioate gamma-ligase (ADP-forming) (MNXR5186_i), EC 6.3.2.13
   H(+) + UDP-N-acetylmuramoyl-L-alanyl-D-gamma-glutamyl-meso-2,6-diaminoheptanedioate(4-) + ADP + phosphate <=> ATP + meso-2,6-diaminopimelic acid dizwitterion + UDP-N-acetylmuramoyl-L-alanyl-D-glutamate(4-)  (intracellular)
   Genes: EXIG_RS09400 or EXIG_RS11110
   KEGG R02788

5. UDP-N-acetylmuramoyl-L-alanine:D-glutamate ligase(ADP-forming) (MNXR5205_i), EC 6.3.2.9
   H(+) + ADP + phosphate + UDP-N-acetylmuramoyl-L-alanyl-D-glutamate(4-) <=> UDP-N-acetylmuramoyl-L-alaninate(3-) + ATP + D-glutamate  (intracellular)
   Genes: murD
   KEGG R02783

6. UDP-N-acetylmuramate:L-alanine ligase (ADP-forming) (MNXR55986_i), EC 6.3.2.8
   H(+) + UDP-N-acetylmuramoyl-L-alaninate(3-) + ADP + phosphate <=> ATP + L-alanine zwitterion + UDP-N-acetyl-alpha-D-muramate  (intracellular)
   Genes: murC
   KEGG R03193

7. UDP-N-acetylmuramate:NADP+ oxidoreductase (MNXR56251_i), EC 1.1.1.158
   H(+) + NADH(2-) + UDP-N-acetyl-3-O-(1-carboxylatovinyl)-alpha-D-glucosamine <=> UDP-N-acetyl-alpha-D-muramate + NAD(+)  (intracellular)
   Genes: murB
   KEGG R03191

8. UDP-N-acetylmuramate:NADP+ oxidoreductase (MNXR55988_i), EC 1.1.1.158
   H(+) + UDP-N-acetyl-3-O-(1-carboxylatovinyl)-alpha-D-glucosamine + NADPH <=> NADP(+) + UDP-N-acetyl-alpha-D-muramate  (intracellular)
   Genes: murB
   KEGG R03192

9. undecaprenyl-diphosphate phosphohydrolase (MNXR56541_i), EC 3.6.1.27
   H2O + Undecaprenyl diphosphate <=> H(+) + ditrans,octacis-undecaprenyl phosphate + phosphate  (intracellular)
   Genes: EXIG_RS02320
   KEGG R05627

10. UDPMurAc(oyl-L-Ala-D-gamma-Glu-L-Lys-D-Ala-D-Ala):undecaprenyl-phosphate phospho-N-acetylmuramoyl-pentapeptide-transferase (MNXR59903_i), EC 2.7.8.13
   undecaprenyldiphosphonato-N-acetylmuramoyl-L-alanyl-D-gamma-glutamyl-L-lysyl-D-alanyl-D-alanine + UMP(2-) <=> UDP-N-acetyl-alpha-D-muramoyl-L-alanyl-gamma-D-glutamyl-L-lysyl-D-alanyl-D-alanine + ditrans,octacis-undecaprenyl phosphate  (intracellular)
   Genes: mraY
   KEGG R05629

11. UDP-N-acetylmuramoyl-L-alanyl-gamma-D-glutamyl-meso-2,6-diaminopimeloyl-D-alanyl-D-alanine:undecaprenyl-phosphate phospho-N-acetylmuramoyl-pentapeptide-transferase (MNXR36199_i), EC 2.7.8.13
   UDP-N-acetylmuramoyl-L-alanyl-D-glutamyl-6-carboxy-L-lysyl-D-alanyl-D-alanine + ditrans,octacis-undecaprenyl phosphate <=> N-acetylmuramoyl-L-alanyl-D-glutamyl-meso-2,6-diaminopimelyl-D-alanyl-D-alanine-diphosphoundecaprenol + UMP(2-)  (intracellular)
   Genes: mraY
   KEGG R05630

12. UDP-N-acetyl-D-glucosamine:undecaprenyl-diphospho-N-acetylmuramoyl-L-alanyl-gamma-D-glutamyl-meso-2,6-diaminopimeloyl-D-alanyl-D-alanine 4-beta-N-acetylglucosaminlytransferase (MNXR55985_i), EC 2.4.1.227
   H(+) + N-acetylmuramoyl-L-alanyl-D-glutamyl-meso-2,6-diaminopimelyl-D-alanyl-D-alanine-diphosphoundecaprenyl-N-acetylglucosamine + UDP <=> N-acetylmuramoyl-L-alanyl-D-glutamyl-meso-2,6-diaminopimelyl-D-alanyl-D-alanine-diphosphoundecaprenol + UDP-N-acetyl-alpha-D-glucosamine(2-)  (intracellular)
   Genes: murG
   KEGG R05032, R06174

13. Phosphoenolpyruvate:UDP-N-acetyl-D-glucosamine 1-carboxyvinyl-transferase (MNXR55980_i), EC 2.5.1.7
   UDP-N-acetyl-alpha-D-glucosamine(2-) + phosphoenolpyruvate <=> UDP-N-acetyl-3-O-(1-carboxylatovinyl)-alpha-D-glucosamine + phosphate  (intracellular)
   Genes: murA or murA
   KEGG R00660

14. UDP-N-acetyl-D-glucosamine:N-acetyl-alpha-D-muramyl(oyl-L-Ala-gamma-D-Glu-L-Lys-D-Ala-D-Ala)-diphosphoundecaprenol 4-beta-N-acetylglucosaminlytransferase (MNXR55984_i), EC 2.4.1.227
   H(+) + undecaprenyldiphosphonato-N-acetyl-(N-acetylglucosaminyl)muramoyl-L-alanyl-gamma-D-glutamyl-L-lysyl-D-alanyl-D-alanine + UDP <=> undecaprenyldiphosphonato-N-acetylmuramoyl-L-alanyl-D-gamma-glutamyl-L-lysyl-D-alanyl-D-alanine + UDP-N-acetyl-alpha-D-glucosamine(2-)  (intracellular)
   Genes: murG
   KEGG R05662, R06173

15. glycyl-tRNA:undecaprenyl-diphospho-N-acetylmuramoyl-(N-acetylglucosamine)-L-alanyl-D-isoglutaminyl-L-lysyl-D-alanyl-D-alanine N6-glycyltransferase (MNXR48868_i), EC 2.3.2.16
   undecaprenyldiphospho-N-acetyl-(N-acetylglucosaminyl)muramoyl-L-alanyl-D-isoglutaminyl-L-lysyl-D-alanyl-D-alanine + glycyl-tRNA(Gly) <=> undecaprenyldiphospho-N-acetyl-(N-acetylglucosaminyl)muramoyl-L-alanyl-D-isoglutaminyl-(glycyl)-L-lysyl-D-alanyl-D-alanine + tRNA(Gly)  (intracellular)
   Genes: EXIG_RS09395
   KEGG R08776

Genes: EXIG_RS10070, EXIG_RS09400, EXIG_RS11110, murC, murD, EXIG_RS09315, murA, murB, EXIG_RS02320, murG, mraY, EXIG_RS09395